HOT1A3_BlastKOALA_KEGG_gapfill_model_SEED_model (wosnat/HOT1A3-model): Arginine and proline metabolism
Organism: an organism or community that the file does not name
30 reactions and 24 genes.
The model file names no subsystems; reactions are grouped by the subsystem or pathway that their identifiers have in BiGG, VMH, KEGG or MetaCyc, so a group may be only a fragment of its pathway.

- H2O + NAD + N4-Acetylaminobutanal ⇌ NADH + 2 H+ + 4-Acetamidobutanoate in the cytosol_0. N4-Acetylaminobutanal:NAD+ oxidoreductase (EC 1.2.1.3), encoded by ACZ81_RS02375.
- 2-Oxoglutarate + N-Acetylornithine ⇌ L-Glutamate + 2-Acetamido-5-oxopentanoate in the cytosol_0. N2-Acetyl-L-ornithine:2-oxoglutarate aminotransferase (EC 2.6.1.11), encoded by ACZ81_RS01905.
- ATP + L-Glutamate → ADP + L-Glutamyl 5-phosphate in the cytosol_0. ATP:L-glutamate 5-phosphotransferase (EC 2.7.2.11), encoded by ACZ81_RS19675 or ACZ81_RS09460.
- NADPH + H+ + L-Glutamyl 5-phosphate → NADP + Phosphate + L-Glutamate5-semialdehyde in the cytosol_0. L glutamate 5 semialdehyde NADP plus 5 oxidoreductase phosphorylating (EC 1.2.1.41), encoded by ACZ81_RS09465.
- L-Glutamate5-semialdehyde → H2O + H+ + 1-Pyrroline-5-carboxylate in the cytosol_0. L-glutamate 5-semialdehyde dehydratase (spontaneous), encoded by unknown gene.
- NADP + L-Proline ⇌ NADPH + 2 H+ + 1-Pyrroline-5-carboxylate in the cytosol_0. L-Proline:NADP+ 5-oxidoreductase (EC 1.5.1.2), encoded by ACZ81_RS14950.
- NAD + L-Proline ⇌ NADH + 2 H+ + 1-Pyrroline-5-carboxylate in the cytosol_0. L-Proline:NAD+ 5-oxidoreductase (EC 1.5.1.2), encoded by ACZ81_RS14950.
- H2O + NAD + L-Glutamate5-semialdehyde → NADH + L-Glutamate + 2 H+ in the cytosol_0. L-Glutamate 5-semialdehyde:NAD+ oxidoreductase (EC 1.2.1.88, 1.5.1.12), encoded by ACZ81_RS02780.
- Acetyl-CoA + L-Glutamate → CoA + H+ + N-Acetyl-L-glutamate in the cytosol_0. Acetyl-CoA:L-glutamate N-acetyltransferase (EC 2.3.1.1), encoded by ACZ81_RS02035.
- ATP + N-Acetyl-L-glutamate ⇌ ADP + n-acetylglutamyl-phosphate in the cytosol_0. ATP:N-acetyl-L-glutamate 5-phosphotransferase (EC 2.7.2.8), encoded by ACZ81_RS02055.
- NADPH + H+ + n-acetylglutamyl-phosphate → NADP + Phosphate + 2-Acetamido-5-oxopentanoate in the cytosol_0. N acetyl L glutamate 5 semialdehyde NADP plus 5 oxidoreductase phosphrylating (EC 1.2.1.38), encoded by ACZ81_RS02060.
- H2O + N-Succinyl-L-glutamate ⇌ L-Glutamate + Succinate in the cytosol_0. N-succinyl-L-glutamate amidohydrolase (EC 3.5.1.96), encoded by ACZ81_RS07435.
- H2O + 4-Guanidinobutanamide → NH3 + 4-Guanidinobutanoate in the cytosol_0. 4-Guanidinobutanamide amidohydrolase (EC 3.5.1.4), encoded by ACZ81_RS19175 or ACZ81_RS07900.
- L-Arginine + H+ → CO2 + Agmatine in the cytosol_0. L arginine carboxy lyase agmatine forming (EC 4.1.1.19), encoded by ACZ81_RS14025 or ACZ81_RS18890.
- L-Arginine + Succinyl-CoA → CoA + H+ + N2-Succinyl-L-arginine in the cytosol_0. succinyl-CoA:L-arginine N2-succinyltransferase (EC 2.3.1.109), encoded by ACZ81_RS01900.
- 2 H2O + 2 H+ + N2-Succinyl-L-arginine → CO2 + 2 NH3 + N2-Succinyl-L-ornithine in the cytosol_0. N2-succinyl-L-arginine iminohydrolase (decarboxylating) (EC 2.6.1.69, 3.5.3.23), encoded by ACZ81_RS08435.
- D-Aspartate + 4-Hydroxy-2-oxoglutarate ⇌ Oxaloacetate + 4-Hydroxy-L-glutamate in the cytosol_0. D-Aspartate:2-oxoglutarate aminotransferase (EC 2.6.1.21), encoded by ACZ81_RS11185.
- 2 H2O + NADP + 3-Hydroxy-L-1-pyrroline-5-carboxylate ⇌ NADPH + H+ + 4-Hydroxy-L-glutamate in the cytosol_0. L-1-Pyrroline-3-hydroxy-5-carboxylate:NADP+ oxidoreductase (EC 1.5.1.12), encoded by ACZ81_RS02780.
- 2 H2O + NAD + 3-Hydroxy-L-1-pyrroline-5-carboxylate ⇌ NADH + H+ + 4-Hydroxy-L-glutamate in the cytosol_0. L-1-Pyrroline-3-hydroxy-5-carboxylate:NAD+ oxidoreductase (EC 1.5.1.12), encoded by ACZ81_RS02780.
- NADH + 2 H+ + 4-Hydroxy-L-glutamate ⇌ H2O + NAD + L-4-Hydroxyglutamatesemialdehyde in the cytosol_0. L-erythro-4-Hydroxyglutamate:NAD+ oxidoreductase (EC 1.5.1.12, 1.5.99.8), encoded by ACZ81_RS02780.
- H2O + NAD + N-Succinyl-L-glutamate 5-semialdehyde → NADH + 2 H+ + N-Succinyl-L-glutamate in the cytosol_0. N-succinyl-L-glutamate 5-semialdehyde:NAD+ oxidoreductase (EC 1.2.1.-, 1.2.1.71), encoded by ACZ81_RS01895.
- H2O + 2 H+ + N-Carbamoylputrescine → CO2 + NH3 + Putrescine in the cytosol_0. N-Carbamoylputrescine amidohydrolase (EC 3.5.1.53), encoded by ACZ81_RS18160.
- Acetyl-CoA + Putrescine → CoA + H+ + N-Acetylputrescine in the cytosol_0. acetyl CoA putrescine N acetyltransferase (EC 2.3.1.57), encoded by ACZ81_RS12380.
- H2O + NADP + 4-Aminobutanal → NADPH + 2 H+ + GABA in the cytosol_0. 4-Aminobutyraldehyde:NAD+ oxidoreductase (EC 1.2.1.3), encoded by ACZ81_RS02375.
- O2 + 2-Oxoglutarate + L-Proline → CO2 + Succinate + trans-4-Hydroxy-L-proline in the cytosol_0. L-Proline,2-oxoglutarate:oxygen oxidoreductase (4-hydroxylating) (EC 1.14.11.2, 1.14.11.57), encoded by ACZ81_RS05535.
- NADP + trans-4-Hydroxy-L-proline ⇌ NADPH + 2 H+ + 3-Hydroxy-L-1-pyrroline-5-carboxylate in the cytosol_0. trans-4-Hydroxy-L-proline:NADP+ 5-oxidoreductase (EC 1.5.1.2), encoded by ACZ81_RS14950.
- NAD + trans-4-Hydroxy-L-proline ⇌ NADH + 2 H+ + 3-Hydroxy-L-1-pyrroline-5-carboxylate in the cytosol_0. trans-4-Hydroxy-L-proline:NAD+ 5-oxidoreductase (EC 1.5.1.2), encoded by ACZ81_RS14950.
- H2O + NAD + 4-Aminobutanal → NADH + 2 H+ + GABA in the cytosol_0. 4-aminobutanal:NAD+ 1-oxidoreductase (EC 1.2.1.-, 1.2.1.19, 1.2.1.3), encoded by ACZ81_RS02375.
- Ornithine + Carbamoylphosphate → Phosphate + H+ + Citrulline in the cytosol_0. Carbamoyl-phosphate:L-ornithine carbamoyltransferase (EC 2.1.3.3), encoded by ACZ81_RS02050.
- H+ + (2S)-2-amino-5-[(3-aminopropyl)amino]pentanoate → CO2 + Spermidine in the cytosol_0. carboxyspermidine carboxy-lyase (spermidine-forming) (EC 4.1.1.-, 4.1.1.96), encoded by ACZ81_RS15200.